One subsystem of Carboxydothermus hydrogenoformans Z-2901 (ModelSEED/ProjectNotebooks), a genome-scale metabolic model of Carboxydothermus hydrogenoformans: 13 reactions and 10 genes.
The model file names no subsystems; reactions are grouped by the subsystem or pathway that their identifiers have in BiGG, VMH, KEGG or MetaCyc, so a group may be only a fragment of its pathway.

1. dimethyallyl diphosphate:NADP+ oxidoreductase, EC 1.17.1.2
   H+ + NADPH + 1-Hydroxy-2-methyl-2-butenyl 4-diphosphate -> DMAPP + H2O + NADP  (cytosol)
   Genes: peg_2544

2. Dimethylallyl-diphosphate:isopentenyl-diphosphate, EC 2.5.1.1
   DMAPP + Isopentenyldiphosphate -> Geranyldiphosphate + PPi  (cytosol)
   Genes: peg_1639

3. Geranyl-diphosphate:isopentenyl-diphosphate geranyltrans-transferase, EC 2.5.1.10
   Geranyldiphosphate + Isopentenyldiphosphate -> PPi + Farnesyldiphosphate  (cytosol)
   Genes: peg_1639

4. trans,trans-Farnesyl-diphosphate:isopentenyl-diphosphate, EC 2.5.1.29
   Isopentenyldiphosphate + Farnesyldiphosphate -> PPi + Geranylgeranyl diphosphate  (cytosol)
   Genes: peg_1255 or peg_1639

5. Isopentenyl-diphosphate delta3-delta2-isomerase, EC 5.3.3.2
   Isopentenyldiphosphate <-> DMAPP  (cytosol)
   Genes: peg_1422

6. isopentenyl-diphosphate:NAD(P)+ oxidoreductase, EC 1.17.1.2
   H+ + NADPH + 1-Hydroxy-2-methyl-2-butenyl 4-diphosphate -> H2O + Isopentenyldiphosphate + NADP  (cytosol)
   Genes: peg_2544

7. di-trans,poly-cis-Decaprenyl-diphosphate:isopentenyl-diphosphate, EC 2.5.1.31
   7 Isopentenyldiphosphate + trans,trans,cis-Geranylgeranyl diphosphate -> Bactoprenyl diphosphate + 7 PPi  (cytosol)
   Genes: peg_168 or peg_2225

8. 1-hydroxy-2-methyl-2-(E)-butenyl 4-diphosphate reductase (ipdp), EC 1.17.1.2
   H+ + 1-Hydroxy-2-methyl-2-butenyl 4-diphosphate + NADH -> H2O + Isopentenyldiphosphate + NAD  (cytosol)
   Genes: peg_2544

9. 1-Deoxy-D-xylulose-5-phosphate isomeroreductase, EC 1.1.1.267
   2-C-methyl-D-erythritol4-phosphate + NADP <-> H+ + 1-deoxy-D-xylulose5-phosphate + NADPH  (cytosol)
   Genes: peg_2222

10. 1-hydroxy-2-methyl-2-(E)-butenyl 4-diphosphate reductase (dmpp), EC 1.17.1.2
   H+ + 1-Hydroxy-2-methyl-2-butenyl 4-diphosphate + NADH -> DMAPP + H2O + NAD  (cytosol)
   Genes: peg_2544

11. CTP: 2-C-Methyl-D-erythritol 4-phosphate cytidylyltransferase, EC 2.7.7.60
   2-C-methyl-D-erythritol4-phosphate + CTP <-> 4--cytidine5-diphospho-2-C-methyl-D-erythritol + PPi  (cytosol)
   Genes: peg_2508

12. ATP: 4-(Cytidine 5'-diphospho)-2-C-methyl-D-erythritol, EC 2.7.1.148
   4--cytidine5-diphospho-2-C-methyl-D-erythritol + ATP <-> ADP + 2-phospho-4--cytidine5-diphospho-2-C-methyl-D-erythritol  (cytosol)
   Genes: peg_1007

13. 2-Phospho-4-(cytidine 5'-diphospho)-2-C-methyl-D-erythritol, EC 4.6.1.12
   2-phospho-4--cytidine5-diphospho-2-C-methyl-D-erythritol <-> 2-C-methyl-D-erythritol2-4-cyclodiphosphate + CMP  (cytosol)
   Genes: peg_2507

Genes: peg_2544, peg_1255, peg_1639, peg_168, peg_2225, peg_1422, peg_2222, peg_1007, peg_2508, peg_2507

Subsystem: Terpenoid backbone biosynthesis